2-Oxocarboxylic acid metabolism - Rhizobium sp. C104
KEGG pathway rhic01210
Organism: Rhizobium sp. C104 (Prokaryotes > Bacteria > Alphaproteobacteria > Rhizobium)
The steps and any description are KEGG's general ones. This genome's genes are matched to them by orthology.
Only part of this genome's gene assignments is listed here.
Class: Pathway map

[Reactions]
* Pyruvate => (S)-2-Acetolactate. (S)-2-Acetolactate + CO2 <=> 2 Pyruvate (R00226, EC 2.2.1.6). Catalysed by acetolactate synthase I/III small subunit: ilvN (MF410_04490).
* 2-Oxobutanoate => (S)-2-Aceto-2-hydroxybutanoate. Pyruvate + 2-Oxobutanoate <=> (S)-2-Aceto-2-hydroxybutanoate + CO2 (R08648, EC 2.2.1.6). Catalysed by acetolactate synthase I/III small subunit: ilvN.
* N-Acetyl-L-glutamate => N-Acetyl-L-glutamate 5-phosphate. ATP + N-Acetyl-L-glutamate <=> ADP + N-Acetyl-L-glutamate 5-phosphate (R02649, EC 2.7.2.8). Catalysed by acetylglutamate kinase: argB (MF410_16985).
* N-Acetyl-L-glutamate 5-phosphate => N-Acetyl-L-glutamate 5-semialdehyde. N-Acetyl-L-glutamate 5-semialdehyde + Orthophosphate + NADP+ <=> N-Acetyl-L-glutamate 5-phosphate + NADPH + H+ (R03443, EC 1.2.1.38). Catalysed by N-acetyl-gamma-glutamyl-phosphate reductase: argC (MF410_11025).
* (R)-2-Methylmalate => 2-Methylmaleate. (R)-2-Methylmalate <=> 2-Methylmaleate + H2O (R03896, EC 4.2.1.35). Catalysed by 3-isopropylmalate/(R)-2-methylmalate dehydratase small subunit: leuD (MF410_19625).
* 2-Methylmaleate => D-erythro-3-Methylmalate. 2-Methylmaleate + H2O <=> D-erythro-3-Methylmalate (R03898, EC 4.2.1.35). Catalysed by 3-isopropylmalate/(R)-2-methylmalate dehydratase small subunit: leuD.
* D-erythro-3-Methylmalate => 2-Oxobutanoate. 2-Oxobutanoate + CO2 + NADH + H+ <=> D-erythro-3-Methylmalate + NAD+ (R00994, EC 1.1.1.85). Catalysed by 3-isopropylmalate dehydrogenase: leuB (MF410_19615).
* alpha-Isopropylmalate => 2-Isopropylmaleate. alpha-Isopropylmalate <=> 2-Isopropylmaleate + H2O (R03968, EC 4.2.1.33). Catalysed by 3-isopropylmalate/(R)-2-methylmalate dehydratase small subunit: leuD.
* 2-Isopropylmaleate => (2R,3S)-3-Isopropylmalate. (2R,3S)-3-Isopropylmalate <=> 2-Isopropylmaleate + H2O (R04001, EC 4.2.1.33). Catalysed by 3-isopropylmalate/(R)-2-methylmalate dehydratase small subunit: leuD.
* (2R,3S)-3-Isopropylmalate => (2S)-2-Isopropyl-3-oxosuccinate. (2R,3S)-3-Isopropylmalate + NAD+ <=> (2S)-2-Isopropyl-3-oxosuccinate + NADH + H+ (R04426, EC 1.1.1.85). Catalysed by 3-isopropylmalate dehydrogenase: leuB.
* 2-Oxoglutarate => Succinyl-CoA. 2-Oxoglutarate + CoA + NAD+ <=> Succinyl-CoA + CO2 + NADH + H+ (R08549, EC 1.2.1.105). Catalysed by dihydrolipoyl dehydrogenase: lpdA (MF410_08780), lpdA (MF410_20725), lpdA (MF410_34865); 2-oxoglutarate dehydrogenase E2 component (dihydrolipoamide succinyltransferase): odhB (MF410_20700).
* 2-Oxoadipate => Glutaryl-CoA. 2-Oxoadipate + CoA + NAD+ <=> Glutaryl-CoA + CO2 + NADH + H+ (R01933, EC 1.2.1.-). Catalysed by dihydrolipoyl dehydrogenase: lpdA; 2-oxoglutarate dehydrogenase E2 component (dihydrolipoamide succinyltransferase): odhB.
* Pyruvate => Acetyl-CoA. Pyruvate + CoA + NAD+ <=> Acetyl-CoA + CO2 + NADH + H+ (R00209, EC 1.2.1.104). Catalysed by dihydrolipoyl dehydrogenase: lpdA.
* 3-Methyl-2-oxobutanoic acid => 2-Methylpropanoyl-CoA. 3-Methyl-2-oxobutanoic acid + CoA + NAD+ <=> 2-Methylpropanoyl-CoA + CO2 + NADH + H+ (R01210, EC 1.2.1.25). Catalysed by dihydrolipoyl dehydrogenase: lpdA.
* (S)-3-Methyl-2-oxopentanoic acid => (S)-2-Methylbutanoyl-CoA. (S)-3-Methyl-2-oxopentanoic acid + CoA + NAD+ <=> (S)-2-Methylbutanoyl-CoA + CO2 + NADH + H+ (R03171, EC 1.2.1.25). Catalysed by dihydrolipoyl dehydrogenase: lpdA.
* alpha-Isopropylmalate => (2R,3S)-3-Isopropylmalate. (2R,3S)-3-Isopropylmalate <=> alpha-Isopropylmalate (R10170, EC 4.2.1.33). Catalysed by 3-isopropylmalate/(R)-2-methylmalate dehydratase small subunit: leuD.
* (2R,3S)-3-Isopropylmalate => 4-Methyl-2-oxopentanoate. (2R,3S)-3-Isopropylmalate + NAD+ <=> 4-Methyl-2-oxopentanoate + CO2 + NADH + H+ (R10052, EC 1.1.1.85). Catalysed by 3-isopropylmalate dehydrogenase: leuB.
* 4-Methyl-2-oxopentanoate => 3-Methylbutanoyl-CoA. 4-Methyl-2-oxopentanoate + CoA + NAD+ <=> 3-Methylbutanoyl-CoA + CO2 + NADH + H+ (R01651, EC 1.2.1.25). Catalysed by dihydrolipoyl dehydrogenase: lpdA.

[Modules complete in this genome]
* Citrate cycle, second carbon oxidation, 2-oxoglutarate => oxaloacetate (M00011)
